One subsystem of 1496.0 (lanl/friendlyNets), a genome-scale metabolic model of Clostridioides difficile: 11 reactions and 48 genes.
The model file names no subsystems; reactions are grouped by the subsystem or pathway that their identifiers have in BiGG, VMH, KEGG or MetaCyc, so a group may be only a fragment of its pathway.

- UDP-glucose <=> UDP-galactose in the cytosol. UDPglucose 4-epimerase (EC 5.1.3.2), encoded by WP_262053653.1 or WP_243161431.1.
- UDP-galactose <=> UDP-D-galacto-1,4-furanose in the cytosol. UDP-D-galactopyranose furanomutase (EC 5.4.99.9), encoded by WP_243161432.1.
- UDP-glucose + D-Galactose 1-phosphate <=> UDP-galactose + Glucose-1-phosphate in the cytosol. UDPglucose:alpha-D-galactose-1-phosphate uridylyltransferase (EC 2.7.7.12), encoded by WP_003428205.1.
- Sucrose + H2O => D-Glucose + D-Fructose in the cytosol. sucrose glucohydrolase (EC 3.2.1.10, 3.2.1.20, 3.2.1.48), encoded by WP_262052463.1.
- Dulcose + Protein N-pros-phosphohistidine <=> Galactitol 1-phosphate + Protein histidine in the cytosol. Protein-N(pai)-phosphohistidine:sugar N(pai)-phosphotransferase (EC 2.7.1.69), encoded by WP_022617312.1 or WP_038811987.1 or KNZ77_RS12245 or WP_003425795.1 or WP_262053151.1 or WP_077725776.1 or WP_262053875.1 or WP_262053234.1 or WP_262053428.1 or WP_003422574.1 or WP_009887819.1 or WP_003423118.1 or KNZ77_RS11170 or KNZ77_RS05400 or WP_262052942.1 or WP_077704465.1 or WP_262053290.1 or WP_262053720.1 or WP_262053522.1 or WP_107618634.1 or WP_262053844.1 or WP_262053200.1 or WP_003423117.1 or WP_262053843.1 or KNZ77_RS00495 or WP_003431125.1 or KNZ77_RS17335 or WP_131042835.1 or WP_261933062.1 or WP_077710475.1 or WP_262052942.1 or WP_107618545.1 or KNZ77_RS14875.
- NAD + Galactitol 1-phosphate <=> NADH + H+ + D-Tagatose 6-phosphate in the cytosol. Galactitol-1-phosphate:NAD oxidoreductase (EC 1.1.1.-, 1.1.1.251), encoded by WP_262053845.1 or WP_262053828.1 or WP_038810839.1 or WP_003423123.1.
- D-Tagatose 6-phosphate + ATP => D-Tagatose 1,6-biphosphate + ADP + H+ in the cytosol. ATP:D-tagatose-6-phosphate 1-phosphotransferase (EC 2.7.1.11, 2.7.1.144, 2.7.1.56), encoded by pfkA or WP_262053286.1.
- D-Tagatose 1,6-biphosphate <=> Glycerone-phosphate + Glyceraldehyde3-phosphate in the cytosol. D-tagatose 1,6-bisphosphate D-glyceraldehyde-3-phosphate-lyase (glycerone-phosphate-forming) (EC 4.1.2.40), encoded by WP_262053289.1 or WP_074141815.1.
- D-Galactose 1-phosphate + UTP => PPi + UDP-galactose in the cytosol. UTP:alpha-D-galactose-1-phosphate uridylyltransferase (EC 2.7.7.10), encoded by WP_003428205.1.
- N-Acetyl-D-galactosamine 6-phosphate + H2O <=> D-Galactosamine 6-phosphate + Acetate in the cytosol. N-Acetyl-D-galactosamine 6-phosphate amidohydrolase (EC 3.5.1.25), encoded by WP_262053284.1 or WP_077705711.1.
- Melitose + H2O => Melibiose + D-Fructose in the cytosol. Raffinose fructohydrolase (EC 3.2.1.26), encoded by WP_003430308.1.

Subsystem: Galactose metabolism